Pathway: Biosynthesis of secondary metabolites - Thermosipho sp. 1063
KEGG pathway thp01110
Organism: Thermosipho sp. 1063 (Prokaryotes > Bacteria > Thermotogota > Thermosipho)
Projected from a reference pathway through KEGG orthologs, so not all of it need apply to this organism.
Class: Pathway map

Cysteine biosynthesis, serine => cysteine (module M00021, complete in this genome):
1. L-Serine <=> O-Acetyl-L-serine. L-Serine + Acetyl-CoA <=> O-Acetyl-L-serine + CoA (R00586, EC 2.3.1.30). Catalysed by serine O-acetyltransferase: BG95_06975.
2. O-Acetyl-L-serine + Hydrogen sulfide <=> L-Cysteine. O-Acetyl-L-serine + Hydrogen sulfide <=> L-Cysteine + Acetate (R00897, EC 2.5.1.47). Catalysed by cysteine synthase: BG95_00080, BG95_06980.

Riboflavin biosynthesis, plants and bacteria, GTP => riboflavin/FMN/FAD (module M00125, partly present):
1. GTP <=> 2,5-Diamino-6-(5-phospho-D-ribosylamino)pyrimidin-4(3H)-one. GTP + 4 H2O <=> Formate + 2,5-Diamino-6-(5-phospho-D-ribosylamino)pyrimidin-4(3H)-one + 2 Orthophosphate (R00425, EC 3.5.4.25). Catalysed by 3,4-dihydroxy 2-butanone 4-phosphate synthase / GTP cyclohydrolase II: BG95_01360.
2. 2,5-Diamino-6-(5-phospho-D-ribosylamino)pyrimidin-4(3H)-one <=> 5-Amino-6-(5'-phosphoribosylamino)uracil. 2,5-Diamino-6-(5-phospho-D-ribosylamino)pyrimidin-4(3H)-one + H2O <=> 5-Amino-6-(5'-phosphoribosylamino)uracil + Ammonia (R03459, EC 3.5.4.26). Catalysed by diaminohydroxyphosphoribosylaminopyrimidine deaminase / 5-amino-6-(5-phosphoribosylamino)uracil reductase: BG95_01370.
3. 5-Amino-6-(5'-phosphoribosylamino)uracil <=> 5-Amino-6-(5'-phospho-D-ribitylamino)uracil. 5-Amino-6-(5'-phospho-D-ribitylamino)uracil + NADP+ <=> 5-Amino-6-(5'-phosphoribosylamino)uracil + NADPH + H+ (R03458, EC 1.1.1.193). Catalysed by diaminohydroxyphosphoribosylaminopyrimidine deaminase / 5-amino-6-(5-phosphoribosylamino)uracil reductase: BG95_01370.
4. 5-Amino-6-(5'-phospho-D-ribitylamino)uracil <=> 5-Amino-6-(1-D-ribitylamino)uracil. Reaction R07280. No gene is listed for this step.
5. New starting compound: D-Ribulose 5-phosphate <=> L-3,4-Dihydroxybutan-2-one 4-phosphate. D-Ribulose 5-phosphate <=> L-3,4-Dihydroxybutan-2-one 4-phosphate + Formate (R07281, EC 4.1.99.12). Catalysed by 3,4-dihydroxy 2-butanone 4-phosphate synthase / GTP cyclohydrolase II: BG95_01360.
6. 5-Amino-6-(1-D-ribitylamino)uracil + L-3,4-Dihydroxybutan-2-one 4-phosphate <=> 6,7-Dimethyl-8-(D-ribityl)lumazine. 5-Amino-6-(1-D-ribitylamino)uracil + L-3,4-Dihydroxybutan-2-one 4-phosphate <=> 6,7-Dimethyl-8-(D-ribityl)lumazine + 2 H2O + Orthophosphate (R04457, EC 2.5.1.78). Catalysed by 6,7-dimethyl-8-ribityllumazine synthase: ribH (BG95_01355).
7. 6,7-Dimethyl-8-(D-ribityl)lumazine <=> Riboflavin. 2 6,7-Dimethyl-8-(D-ribityl)lumazine <=> Riboflavin + 5-Amino-6-(1-D-ribitylamino)uracil (R00066, EC 2.5.1.9). Catalysed by riboflavin synthase: BG95_01365.
8. Riboflavin <=> FMN. ATP + Riboflavin <=> ADP + FMN (R00549, EC 2.7.1.26). Catalysed by riboflavin kinase / FMN adenylyltransferase: BG95_02960.
9. FMN <=> FAD. ATP + FMN <=> Diphosphate + FAD (R00161, EC 2.7.7.2). Catalysed by riboflavin kinase / FMN adenylyltransferase: BG95_02960.

Lysine biosynthesis, DAP aminotransferase pathway, aspartate => lysine (module M00527, partly present):
1. L-Aspartate <=> 4-Phospho-L-aspartate. ATP + L-Aspartate <=> ADP + 4-Phospho-L-aspartate (R00480, EC 2.7.2.4). Catalysed by aspartate kinase: BG95_00950.
2. 4-Phospho-L-aspartate <=> L-Aspartate 4-semialdehyde. L-Aspartate 4-semialdehyde + Orthophosphate + NADP+ <=> 4-Phospho-L-aspartate + NADPH + H+ (R02291, EC 1.2.1.11). Catalysed by aspartate-semialdehyde dehydrogenase: BG95_00925.
3. L-Aspartate 4-semialdehyde <=> (2S,4S)-4-Hydroxy-2,3,4,5-tetrahydrodipicolinate. L-Aspartate 4-semialdehyde + Pyruvate <=> (2S,4S)-4-Hydroxy-2,3,4,5-tetrahydrodipicolinate + H2O (R10147, EC 4.3.3.7). Catalysed by 4-hydroxy-tetrahydrodipicolinate synthase: BG95_00935.
4. (2S,4S)-4-Hydroxy-2,3,4,5-tetrahydrodipicolinate <=> 2,3,4,5-Tetrahydrodipicolinate. 2,3,4,5-Tetrahydrodipicolinate + NAD+ + H2O <=> (2S,4S)-4-Hydroxy-2,3,4,5-tetrahydrodipicolinate + NADH + H+ (R04198, EC 1.17.1.8). Catalysed by 4-hydroxy-tetrahydrodipicolinate reductase: BG95_00940. Alternatively: 2,3,4,5-Tetrahydrodipicolinate + NADP+ + H2O <=> (2S,4S)-4-Hydroxy-2,3,4,5-tetrahydrodipicolinate + NADPH + H+ (R04199, EC 1.17.1.8). Catalysed by 4-hydroxy-tetrahydrodipicolinate reductase: BG95_00940.
5. 2,3,4,5-Tetrahydrodipicolinate <=> LL-2,6-Diaminoheptanedioate. Reaction R07613. No gene is listed for this step.
6. LL-2,6-Diaminoheptanedioate <=> meso-2,6-Diaminoheptanedioate (R02735, EC 5.1.1.7). Catalysed by diaminopimelate epimerase: BG95_00930.
7. meso-2,6-Diaminoheptanedioate <=> L-Lysine. meso-2,6-Diaminoheptanedioate <=> L-Lysine + CO2 (R00451, EC 4.1.1.20). Catalysed by diaminopimelate decarboxylase: BG95_05950.

C5 isoprenoid biosynthesis, non-mevalonate pathway (module M00096, partly present):
1. D-Glyceraldehyde 3-phosphate + Pyruvate <=> 1-Deoxy-D-xylulose 5-phosphate. Pyruvate + D-Glyceraldehyde 3-phosphate <=> 1-Deoxy-D-xylulose 5-phosphate + CO2 (R05636, EC 2.2.1.7). Catalysed by 1-deoxy-D-xylulose-5-phosphate synthase: BG95_02380.
2. 1-Deoxy-D-xylulose 5-phosphate <=> 2-C-Methyl-D-erythritol 4-phosphate. 2-C-Methyl-D-erythritol 4-phosphate + NADP+ <=> 1-Deoxy-D-xylulose 5-phosphate + NADPH + H+ (R05688, EC 1.1.1.267). Catalysed by 1-deoxy-D-xylulose-5-phosphate reductoisomerase: BG95_01315.
3. 2-C-Methyl-D-erythritol 4-phosphate <=> 4-(Cytidine 5'-diphospho)-2-C-methyl-D-erythritol. Reaction R05633. No gene is listed for this step.
4. 4-(Cytidine 5'-diphospho)-2-C-methyl-D-erythritol <=> 2-Phospho-4-(cytidine 5'-diphospho)-2-C-methyl-D-erythritol. 4-(Cytidine 5'-diphospho)-2-C-methyl-D-erythritol + ATP <=> 2-Phospho-4-(cytidine 5'-diphospho)-2-C-methyl-D-erythritol + ADP (R05634, EC 2.7.1.148). Catalysed by 4-diphosphocytidyl-2-C-methyl-D-erythritol kinase: BG95_02700.
5. 2-Phospho-4-(cytidine 5'-diphospho)-2-C-methyl-D-erythritol <=> 2-C-Methyl-D-erythritol 2,4-cyclodiphosphate. 2-Phospho-4-(cytidine 5'-diphospho)-2-C-methyl-D-erythritol <=> 2-C-Methyl-D-erythritol 2,4-cyclodiphosphate + CMP (R05637, EC 4.6.1.12). Catalysed by 2-C-methyl-D-erythritol 2,4-cyclodiphosphate synthase: BG95_02315.
6. 2-C-Methyl-D-erythritol 2,4-cyclodiphosphate <=> 1-Hydroxy-2-methyl-2-butenyl 4-diphosphate. 2-C-Methyl-D-erythritol 2,4-cyclodiphosphate + 2 Reduced ferredoxin <=> 1-Hydroxy-2-methyl-2-butenyl 4-diphosphate + H2O + 2 Oxidized ferredoxin (R08689, EC 1.17.7.1). Catalysed by (E)-4-hydroxy-3-methylbut-2-enyl-diphosphate synthase: BG95_02435. Alternatively: 1-Hydroxy-2-methyl-2-butenyl 4-diphosphate + H2O + Oxidized flavodoxin <=> 2-C-Methyl-D-erythritol 2,4-cyclodiphosphate + Reduced flavodoxin (R10859, EC 1.17.7.3). Catalysed by (E)-4-hydroxy-3-methylbut-2-enyl-diphosphate synthase: BG95_02435.
7. 1-Hydroxy-2-methyl-2-butenyl 4-diphosphate <=> Isopentenyl diphosphate. Reaction R05884. No gene is listed for this step.
8. Isopentenyl diphosphate <=> Dimethylallyl diphosphate. Reaction R01123. No gene is listed for this step.

Pantothenate biosynthesis, valine/L-aspartate => pantothenate (module M00119, partly present):
1. L-Valine <=> 3-Methyl-2-oxobutanoic acid. L-Valine + 2-Oxoglutarate <=> 3-Methyl-2-oxobutanoic acid + L-Glutamate (R01214, EC 2.6.1.42). Catalysed by branched-chain amino acid aminotransferase: BG95_03950.
2. 3-Methyl-2-oxobutanoic acid <=> 2-Dehydropantoate. 5,10-Methylenetetrahydrofolate + 3-Methyl-2-oxobutanoic acid + H2O <=> Tetrahydrofolate + 2-Dehydropantoate (R01226, EC 2.1.2.11). Catalysed by 3-methyl-2-oxobutanoate hydroxymethyltransferase: BG95_07305.
3. 2-Dehydropantoate <=> (R)-Pantoate. Reaction R02472. No gene is listed for this step.
4. New starting compound: L-Aspartate <=> beta-Alanine. L-Aspartate <=> beta-Alanine + CO2 (R00489, EC 4.1.1.11). Catalysed by aspartate 1-decarboxylase: BG95_02540.
5. (R)-Pantoate + beta-Alanine <=> Pantothenate. ATP + (R)-Pantoate + beta-Alanine <=> AMP + Diphosphate + Pantothenate (R02473, EC 6.3.2.1). Catalysed by pantoate--beta-alanine ligase: BG95_08755.

Trehalose biosynthesis, D-glucose-1P => trehalose (module M00565, partly present):
1. D-Glucose 1-phosphate <=> ADP-glucose. ATP + D-Glucose 1-phosphate <=> Diphosphate + ADP-glucose (R00948, EC 2.7.7.27). Catalysed by glucose-1-phosphate adenylyltransferase: BG95_02325, BG95_02330.
2. ADP-glucose <=> Amylose. ADP-glucose + Amylose <=> ADP + Amylose (R02421, EC 2.4.1.21). Catalysed by starch synthase: BG95_01570.
3. Amylose <=> Starch (R02110, EC 2.4.1.18). Catalysed by 1,4-alpha-glucan branching enzyme: BG95_02795.
4. Starch <=> Maltodextrin. Starch + n H2O <=> (n+1) Maltodextrin (R11261, EC 3.2.1.68). Catalysed by isoamylase: BG95_06205.
5. Maltodextrin <=> 1-alpha-D-[(1->4)-alpha-D-Glucosyl](n-1)-alpha-D-glucopyranoside. Reaction R01824. No gene is listed for this step.
6. 1-alpha-D-[(1->4)-alpha-D-Glucosyl](n-1)-alpha-D-glucopyranoside <=> alpha,alpha-Trehalose. Reaction R11256. No gene is listed for this step.

C10-C20 isoprenoid biosynthesis, bacteria (module M00364, partly present):
1. Dimethylallyl diphosphate + Isopentenyl diphosphate <=> Geranyl diphosphate. Dimethylallyl diphosphate + Isopentenyl diphosphate <=> Diphosphate + Geranyl diphosphate (R01658, EC 2.5.1.1). Catalysed by geranylgeranyl diphosphate synthase, type I: BG95_07560.
2. Geranyl diphosphate + Isopentenyl diphosphate <=> trans,trans-Farnesyl diphosphate. Geranyl diphosphate + Isopentenyl diphosphate <=> Diphosphate + trans,trans-Farnesyl diphosphate (R02003, EC 2.5.1.10). Catalysed by geranylgeranyl diphosphate synthase, type I: BG95_07560.
3. trans,trans-Farnesyl diphosphate + Isopentenyl diphosphate <=> Geranylgeranyl diphosphate. trans,trans-Farnesyl diphosphate + Isopentenyl diphosphate <=> Diphosphate + Geranylgeranyl diphosphate (R02061, EC 2.5.1.29). Catalysed by geranylgeranyl diphosphate synthase, type I: BG95_07560.

Further reactions:
  Acetyl-CoA <=> Acetoacetyl-CoA. 2 Acetyl-CoA <=> CoA + Acetoacetyl-CoA (R00238, EC 2.3.1.9). Catalysed by acetyl-CoA C-acetyltransferase: BG95_06495.
  (S)-3-Methyl-2-oxopentanoic acid <=> L-Isoleucine. L-Isoleucine + 2-Oxoglutarate <=> (S)-3-Methyl-2-oxopentanoic acid + L-Glutamate (R02199, EC 2.6.1.42). Catalysed by branched-chain amino acid aminotransferase: BG95_03950.
  3-(Imidazol-4-yl)-2-oxopropyl phosphate <=> L-Histidinol phosphate. L-Histidinol phosphate + 2-Oxoglutarate <=> 3-(Imidazol-4-yl)-2-oxopropyl phosphate + L-Glutamate (R03243, EC 2.6.1.9). Catalysed by histidinol-phosphate aminotransferase: BG95_05075.
  L-Histidinol phosphate <=> L-Histidinol. L-Histidinol phosphate + H2O <=> L-Histidinol + Orthophosphate (R03013, EC 3.1.3.15). Catalysed by histidinol-phosphatase (PHP family): BG95_04505.
  Glyoxylate + L-Glutamate <=> 2-Oxoglutarate + Glycine. Glycine + 2-Oxoglutarate <=> Glyoxylate + L-Glutamate (R00372, EC 2.6.1.-). Catalysed by 2-aminoadipate transaminase: BG95_01720.
  Glycine <=> L-Serine. 5,10-Methylenetetrahydrofolate + Glycine + H2O <=> Tetrahydrofolate + L-Serine (R00945, EC 2.1.2.1). Catalysed by glycine hydroxymethyltransferase: glyA (BG95_04865).
  Hydroxypyruvate <=> D-Glycerate. D-Glycerate + NAD+ <=> Hydroxypyruvate + NADH + H+ (R01388, EC 1.1.1.26, 1.1.1.81). Catalysed by glyoxylate reductase: BG95_05210; hydroxypyruvate reductase: BG95_01730.
  Hydroxypyruvate <=> D-Glycerate. D-Glycerate + NADP+ <=> Hydroxypyruvate + NADPH + H+ (R01392, EC 1.1.1.81). Catalysed by hydroxypyruvate reductase: BG95_01730.
  Glycine <=> Ammonia. Glycine + Tetrahydrofolate + NAD+ <=> 5,10-Methylenetetrahydrofolate + Ammonia + CO2 + NADH + H+ (R01221, EC 1.4.1.27). Catalysed by glycine cleavage system P protein (glycine dehydrogenase) subunit 1: BG95_00980; glycine cleavage system P protein (glycine dehydrogenase) subunit 2: BG95_00985; dihydrolipoyl dehydrogenase: BG95_04310; glycine cleavage system T protein (aminomethyltransferase): BG95_00975; glycine cleavage system H protein: BG95_00125.
  D-Fructose 6-phosphate <=> D-Mannose 6-phosphate. D-Mannose 6-phosphate <=> D-Fructose 6-phosphate (R00772, EC 5.3.1.8). Catalysed by mannose-6-phosphate isomerase: BG95_08200.
  D-Mannose 6-phosphate <=> D-Mannose 1-phosphate (R01818, EC 5.4.2.8). Catalysed by phosphomannomutase: BG95_06340.
  D-Mannose 1-phosphate <=> GDP-mannose. GTP + D-Mannose 1-phosphate <=> Diphosphate + GDP-mannose (R00885, EC 2.7.7.13). Catalysed by mannose-1-phosphate guanylyltransferase: BG95_03870.
  Anthraniloyl-CoA <=> 2-Methylquinolin-4-ol. Anthraniloyl-CoA + 2 Malonyl-CoA <=> 2-Methylquinolin-4-ol + 3 CO2 + 3 CoA (R12049, EC 2.3.1.-). Catalysed by acyl carrier protein: BG95_02660, BG95_08210.
  Indoleglycerol phosphate <=> Indole. Indoleglycerol phosphate <=> Indole + D-Glyceraldehyde 3-phosphate (R02340, EC 4.2.1.20). Catalysed by tryptophan synthase beta chain: BG95_04605.
  L-Methionine <=> S-Adenosyl-L-methionine. Orthophosphate + Diphosphate + S-Adenosyl-L-methionine <=> ATP + L-Methionine + H2O (R00177, EC 2.5.1.6). Catalysed by S-adenosylmethionine synthetase: BG95_00225.
  Shikimate <=> Shikimate 3-phosphate. ATP + Shikimate <=> ADP + Shikimate 3-phosphate (R02412, EC 2.7.1.71). Catalysed by shikimate kinase: BG95_02925.
  Ammonia <=> L-Glutamine. ATP + L-Glutamate + Ammonia <=> ADP + Orthophosphate + L-Glutamine (R00253, EC 6.3.1.2). Catalysed by glutamine synthetase: BG95_05700, BG95_08875.
  Carbamoyl phosphate <=> L-Citrulline. Carbamoyl phosphate + L-Ornithine <=> Orthophosphate + L-Citrulline (R01398, EC 2.1.3.3). Catalysed by ornithine carbamoyltransferase: BG95_00495.
  Indoleglycerol phosphate <=> L-Tryptophan. L-Serine + Indoleglycerol phosphate <=> L-Tryptophan + D-Glyceraldehyde 3-phosphate + H2O (R02722, EC 4.2.1.20). Catalysed by tryptophan synthase beta chain: BG95_04605.
  O-Phospho-L-homoserine <=> L-Threonine. O-Phospho-L-homoserine + H2O <=> L-Threonine + Orthophosphate (R01466, EC 4.2.3.1). Catalysed by threonine synthase: BG95_07390.
  D-Glucose 1-phosphate <=> dTDP-glucose. dTTP + D-Glucose 1-phosphate <=> Diphosphate + dTDP-glucose (R02328, EC 2.7.7.24). Catalysed by glucose-1-phosphate thymidylyltransferase: BG95_04695.
  Phenylpyruvate <=> L-Phenylalanine. L-Phenylalanine + 2-Oxoglutarate <=> Phenylpyruvate + L-Glutamate (R00694, EC 2.6.1.1, 2.6.1.9). Catalysed by aspartate aminotransferase: BG95_03280, BG95_07035; histidinol-phosphate aminotransferase: BG95_05075.
  L-Ornithine <=> D-Ornithine (R00672, EC 5.1.1.12). Catalysed by ornithine racemase: BG95_01455.
  trans,trans-Farnesyl diphosphate <=> di-trans,poly-cis-Undecaprenyl diphosphate. trans,trans-Farnesyl diphosphate + 8 Isopentenyl diphosphate <=> di-trans,poly-cis-Undecaprenyl diphosphate + 8 Diphosphate (R06447, EC 2.5.1.31). Catalysed by undecaprenyl diphosphate synthase: BG95_07160.
  S-Farnesyl protein <=> Protein C-terminal S-farnesyl-L-cysteine. S-Farnesyl protein + H2O <=> Protein C-terminal S-farnesyl-L-cysteine + Peptide (R09845, EC 3.4.24.84). Catalysed by STE24 endopeptidase: BG95_04275.
  Acyl-carrier protein + Malonyl-CoA <=> Malonyl-[acyl-carrier protein]. Malonyl-CoA + Acyl-carrier protein <=> CoA + Malonyl-[acyl-carrier protein] (R01626, EC 2.3.1.39). Catalysed by [acyl-carrier-protein] S-malonyltransferase: BG95_08345.
  cis-beta-D-Glucosyl-2-hydroxycinnamate <=> cis-2-Hydroxycinnamate. cis-beta-D-Glucosyl-2-hydroxycinnamate + H2O <=> cis-2-Hydroxycinnamate + D-Glucose (R04998, EC 3.2.1.21). Catalysed by beta-glucosidase: BG95_08890.
  Malonyl-CoA <=> Dodecanoyl-[acyl-carrier protein]. Malonyl-CoA + Acetyl-CoA <=> Dodecanoyl-[acyl-carrier protein] (R11671). Catalysed by 3-oxoacyl-[acyl-carrier protein] reductase: BG95_00730; [acyl-carrier-protein] S-malonyltransferase: BG95_08345.
  L-Aspartate <=> Oxaloacetate. L-Aspartate + 2-Oxoglutarate <=> Oxaloacetate + L-Glutamate (R00355, EC 2.6.1.1). Catalysed by aspartate aminotransferase: BG95_03280, BG95_07035.
  Oxaloacetate <=> Phosphoenolpyruvate. ATP + Oxaloacetate <=> ADP + Phosphoenolpyruvate + CO2 (R00341, EC 4.1.1.49). Catalysed by phosphoenolpyruvate carboxykinase (ATP): BG95_07010.
  Pyruvate <=> Phosphoenolpyruvate. ATP + Pyruvate <=> ADP + Phosphoenolpyruvate (R00200, EC 2.7.1.40). Catalysed by pyruvate kinase: BG95_05460.
  Pyruvate <=> Acetyl-CoA. Pyruvate + CoA + NAD+ <=> Acetyl-CoA + CO2 + NADH + H+ (R00209, EC 1.2.1.104). Catalysed by dihydrolipoyl dehydrogenase: BG95_04310.
  Pyruvate <=> Acetyl-CoA. 2 Reduced ferredoxin + Acetyl-CoA + CO2 + 2 H+ <=> 2 Oxidized ferredoxin + Pyruvate + CoA (R01196, EC 1.2.7.1, 1.2.7.11). Catalysed by pyruvate ferredoxin oxidoreductase alpha subunit: porA (BG95_02810); pyruvate ferredoxin oxidoreductase beta subunit: BG95_02815; pyruvate ferredoxin oxidoreductase delta subunit: BG95_02805; pyruvate ferredoxin oxidoreductase gamma subunit: BG95_02800; 2-oxoglutarate/2-oxoacid ferredoxin oxidoreductase subunit alpha: BG95_01020, BG95_01690; 2-oxoglutarate/2-oxoacid ferredoxin oxidoreductase subunit beta: BG95_00280, BG95_01685.
  L-Tyrosine <=> 3-(4-Hydroxyphenyl)pyruvate. L-Tyrosine + 2-Oxoglutarate <=> 3-(4-Hydroxyphenyl)pyruvate + L-Glutamate (R00734, EC 2.6.1.1, 2.6.1.9). Catalysed by aspartate aminotransferase: BG95_03280, BG95_07035; histidinol-phosphate aminotransferase: BG95_05075.
  Dimethylallyl diphosphate <=> tRNA containing 6-isopentenyladenosine. Dimethylallyl diphosphate + tRNA adenine <=> Diphosphate + tRNA containing 6-isopentenyladenosine (R01122, EC 2.5.1.75). Catalysed by tRNA dimethylallyltransferase: BG95_07745.
  2-Oxoglutarate <=> Succinyl-CoA. 2 Reduced ferredoxin + Succinyl-CoA + CO2 + 2 H+ <=> 2 Oxidized ferredoxin + 2-Oxoglutarate + CoA (R01197, EC 1.2.7.11, 1.2.7.3). Catalysed by 2-oxoglutarate/2-oxoacid ferredoxin oxidoreductase subunit alpha: BG95_01020, BG95_01690; 2-oxoglutarate/2-oxoacid ferredoxin oxidoreductase subunit beta: BG95_00280, BG95_01685; 2-oxoglutarate ferredoxin oxidoreductase subunit delta: BG95_01025, BG95_01695; 2-oxoglutarate ferredoxin oxidoreductase subunit gamma: BG95_00285, BG95_01680.
  2-Oxoglutarate <=> Succinyl-CoA. 2-Oxoglutarate + CoA + NAD+ <=> Succinyl-CoA + CO2 + NADH + H+ (R08549, EC 1.2.1.105). Catalysed by dihydrolipoyl dehydrogenase: BG95_04310.
  L-Glutamate <=> 2-Oxoglutarate. 2 L-Glutamate + NADP+ <=> L-Glutamine + 2-Oxoglutarate + NADPH + H+ (R00114, EC 1.4.1.13). Catalysed by glutamate synthase (NADPH) small chain: BG95_06510, BG95_06910.
  3-Phospho-D-glycerate <=> 3-Phospho-D-glyceroyl phosphate. ATP + 3-Phospho-D-glycerate <=> ADP + 3-Phospho-D-glyceroyl phosphate (R01512, EC 2.7.2.3). Catalysed by phosphoglycerate kinase: pgk (BG95_07090).
  L-Serine <=> Pyruvate. L-Serine <=> Pyruvate + Ammonia (R00220, EC 4.3.1.17). Catalysed by L-serine dehydratase: BG95_02780, BG95_02785.
  L-Cystathionine <=> L-Homocysteine. L-Cystathionine + H2O <=> L-Homocysteine + Ammonia + Pyruvate (R01286, EC 4.4.1.13). Catalysed by cysteine-S-conjugate beta-lyase: BG95_07065.
  L-Homocysteine <=> L-Methionine. 5-Methyltetrahydrofolate + L-Homocysteine <=> Tetrahydrofolate + L-Methionine (R00946, EC 2.1.1.13). Catalysed by 5-methyltetrahydrofolate--homocysteine methyltransferase: BG95_04760.
  2-Oxo-5-methylthiopentanoic acid <=> Homomethionine. 2-Oxo-5-methylthiopentanoic acid + L-Amino acid <=> Homomethionine + 2-Oxo acid (R08622, EC 2.6.1.-). Catalysed by branched-chain amino acid aminotransferase: BG95_03950.
  D-Glycerate <=> 2-Phospho-D-glycerate. D-Glycerate + ATP <=> 2-Phospho-D-glycerate + ADP (R08572, EC 2.7.1.165). Catalysed by glycerate 2-kinase: BG95_01595.
  2-Phospho-D-glycerate <=> Phosphoenolpyruvate. 2-Phospho-D-glycerate <=> Phosphoenolpyruvate + H2O (R00658, EC 4.2.1.11). Catalysed by enolase 1/2/3: eno (BG95_02005).
  2-Phospho-D-glycerate <=> 3-Phospho-D-glycerate (R01518, EC 5.4.2.12). Catalysed by 2,3-bisphosphoglycerate-independent phosphoglycerate mutase: BG95_07795.
  Ammonia <=> Carbamoyl phosphate. ATP + Ammonia + HCO3- <=> ADP + Carbamoyl phosphate + H2O (R00150, EC 2.7.2.2). Catalysed by carbamate kinase: BG95_01175.
  Ammonia <=> L-Glutamine. L-Glutamine + H2O <=> L-Glutamate + Ammonia (R00256, EC 3.5.1.2). Catalysed by phosphoribosylformylglycinamidine synthase subunit PurQ / glutaminase: BG95_07000.
  ATP + Glycerol <=> ADP + sn-Glycerol 3-phosphate (R00847, EC 2.7.1.30). Catalysed by glycerol kinase: glpK (BG95_03640).
  Phosphatidate <=> CDP-diacylglycerol. CTP + Phosphatidate <=> Diphosphate + CDP-diacylglycerol (R01799, EC 2.7.7.41). Catalysed by phosphatidate cytidylyltransferase: BG95_07165.
  Phosphatidate <=> 1-Acyl-sn-glycerol 3-phosphate. Phosphatidate + CoA <=> 1-Acyl-sn-glycerol 3-phosphate + Acyl-CoA (R02241, EC 2.3.1.51). Catalysed by 1-acyl-sn-glycerol-3-phosphate acyltransferase: BG95_01840.
  ADP <=> ATP. ATP + NDP <=> ADP + Nucleoside triphosphate (R00331, EC 2.7.4.6). Catalysed by nucleoside-diphosphate kinase: BG95_03305.
  L-Ornithine <=> Putrescine. L-Ornithine <=> Putrescine + CO2 (R00670, EC 4.1.1.17). Catalysed by ornithine decarboxylase: BG95_07435.
  S-Adenosylmethioninamine + Putrescine <=> Spermidine. S-Adenosylmethioninamine + Putrescine <=> 5'-Methylthioadenosine + Spermidine (R01920, EC 2.5.1.16). Catalysed by spermidine synthase: BG95_06325.
  sn-Glycerol 3-phosphate <=> Glycerone phosphate. sn-Glycerol 3-phosphate + NAD+ <=> Glycerone phosphate + NADH + H+ (R00842, EC 1.1.1.94). Catalysed by glycerol-3-phosphate dehydrogenase (NAD(P)+): gpsA (BG95_00375).
  sn-Glycerol 3-phosphate <=> Glycerone phosphate. sn-Glycerol 3-phosphate + NADP+ <=> Glycerone phosphate + NADPH + H+ (R00844, EC 1.1.1.94). Catalysed by glycerol-3-phosphate dehydrogenase (NAD(P)+): gpsA.
  sn-Glycerol 3-phosphate <=> Glycerone phosphate. sn-Glycerol 3-phosphate + FAD <=> Glycerone phosphate + FADH2 (R00848, EC 1.1.5.3). Catalysed by glycerol-3-phosphate dehydrogenase: BG95_03655.
  sn-Glycerol 3-phosphate <=> 1-Acyl-sn-glycerol 3-phosphate. Acyl phosphate + sn-Glycerol 3-phosphate <=> 1-Acyl-sn-glycerol 3-phosphate + Orthophosphate (R12241, EC 2.3.1.275). Catalysed by acyl phosphate:glycerol-3-phosphate acyltransferase: BG95_04985.
  D-Ribulose 5-phosphate <=> D-Xylulose 5-phosphate (R01529, EC 5.1.3.1). Catalysed by ribulose-phosphate 3-epimerase: BG95_08150.
  D-Fructose 6-phosphate <=> D-Fructose 1,6-bisphosphate. ATP + D-Fructose 6-phosphate <=> ADP + D-Fructose 1,6-bisphosphate (R00756, EC 2.7.1.11). Catalysed by 6-phosphofructokinase 1: BG95_08680; 6-phosphofructokinase 2: BG95_00725; ATP-dependent phosphofructokinase / diphosphate-dependent phosphofructokinase: BG95_01050, BG95_05020.
  D-Fructose 1,6-bisphosphate <=> Glycerone phosphate + D-Glyceraldehyde 3-phosphate (R01068, EC 4.1.2.13). Catalysed by fructose-bisphosphate aldolase, class II: kbaY (BG95_07125).
  D-Glyceraldehyde 3-phosphate <=> Glycerone phosphate (R01015, EC 5.3.1.1). Catalysed by triosephosphate isomerase (TIM): pgk.
  D-Glyceraldehyde 3-phosphate <=> 3-Phospho-D-glyceroyl phosphate. D-Glyceraldehyde 3-phosphate + Orthophosphate + NAD+ <=> 3-Phospho-D-glyceroyl phosphate + NADH + H+ (R01061, EC 1.2.1.12). Catalysed by glyceraldehyde 3-phosphate dehydrogenase (phosphorylating): BG95_07095.
  D-Glyceraldehyde 3-phosphate + D-Fructose 6-phosphate <=> D-Erythrose 4-phosphate + D-Xylulose 5-phosphate. D-Fructose 6-phosphate + D-Glyceraldehyde 3-phosphate <=> D-Erythrose 4-phosphate + D-Xylulose 5-phosphate (R01067, EC 2.2.1.1). Catalysed by transketolase: BG95_00210.
  D-Glyceraldehyde 3-phosphate + Sedoheptulose 7-phosphate <=> D-Xylulose 5-phosphate + D-Ribose 5-phosphate. Sedoheptulose 7-phosphate + D-Glyceraldehyde 3-phosphate <=> D-Ribose 5-phosphate + D-Xylulose 5-phosphate (R01641, EC 2.2.1.1). Catalysed by transketolase: BG95_00210.
  D-Ribose 5-phosphate <=> 5-Phospho-alpha-D-ribose 1-diphosphate. ATP + D-Ribose 5-phosphate <=> AMP + 5-Phospho-alpha-D-ribose 1-diphosphate (R01049, EC 2.7.6.1). Catalysed by ribose-phosphate pyrophosphokinase: BG95_01960.
  D-Ribose 5-phosphate <=> D-Ribulose 5-phosphate (R01056, EC 5.3.1.6). Catalysed by ribose 5-phosphate isomerase B: BG95_06715.
  D-Glyceraldehyde 3-phosphate + Sedoheptulose 7-phosphate <=> D-Erythrose 4-phosphate + D-Fructose 6-phosphate. Sedoheptulose 7-phosphate + D-Glyceraldehyde 3-phosphate <=> D-Erythrose 4-phosphate + D-Fructose 6-phosphate (R08575, EC 2.2.1.2). Catalysed by transaldolase: BG95_08795.
  D-Fructose 6-phosphate <=> D-Fructose 1,6-bisphosphate. D-Fructose 1,6-bisphosphate + H2O <=> D-Fructose 6-phosphate + Orthophosphate (R00762, EC 3.1.3.11). Catalysed by fructose-1,6-bisphosphatase II: BG95_05090.
  D-Fructose 6-phosphate <=> D-Fructose 1,6-bisphosphate. Diphosphate + D-Fructose 6-phosphate <=> Orthophosphate + D-Fructose 1,6-bisphosphate (R00764, EC 2.7.1.90). Catalysed by ATP-dependent phosphofructokinase / diphosphate-dependent phosphofructokinase: BG95_01050, BG95_05020.
  L-2-Aminoadipate <=> 2-Oxoadipate. L-2-Aminoadipate + 2-Oxoglutarate <=> 2-Oxoadipate + L-Glutamate (R01939, EC 2.6.1.39). Catalysed by 2-aminoadipate transaminase: BG95_01720.
  2-Oxoadipate <=> Glutaryl-CoA. 2-Oxoadipate + CoA + NAD+ <=> Glutaryl-CoA + CO2 + NADH + H+ (R01933, EC 1.2.1.-). Catalysed by dihydrolipoyl dehydrogenase: BG95_04310.
  Indole <=> L-Tryptophan. L-Serine + Indole <=> L-Tryptophan + H2O (R00674, EC 4.2.1.20). Catalysed by tryptophan synthase beta chain: BG95_04605.
  S-Adenosyl-L-methionine <=> S-Adenosylmethioninamine. S-Adenosyl-L-methionine + H+ <=> S-Adenosylmethioninamine + CO2 (R00178, EC 4.1.1.50). Catalysed by S-adenosylmethionine decarboxylase: BG95_06330.
  2,3,4,5-Tetrahydrodipicolinate <=> N-Acetyl-L-2-amino-6-oxopimelate. 2,3,4,5-Tetrahydrodipicolinate + Acetyl-CoA + H2O <=> N-Acetyl-L-2-amino-6-oxopimelate + CoA (R04364, EC 2.3.1.89). Catalysed by tetrahydrodipicolinate N-acetyltransferase: BG95_00945.
  D-Glucose 1-phosphate <=> alpha-D-Glucose 6-phosphate (R00959, EC 5.4.2.2). Catalysed by phosphoglucomutase: BG95_04640.
  alpha-D-Glucose 6-phosphate <=> beta-D-Glucose 6-phosphate (R02739, EC 5.3.1.9). Catalysed by glucose-6-phosphate isomerase: BG95_00770.
  alpha-D-Glucose 6-phosphate <=> beta-D-Fructose 6-phosphate (R02740, EC 5.3.1.9). Catalysed by glucose-6-phosphate isomerase: BG95_00770.
  alpha-D-Glucose 6-phosphate <=> D-Fructose 6-phosphate (R13199, EC 5.3.1.9). Catalysed by glucose-6-phosphate isomerase: BG95_00770.
  D-Glucose 1-phosphate <=> D-Glucose 6-phosphate (R08639, EC 5.4.2.2). Catalysed by phosphoglucomutase: BG95_04640.
  D-Glucose 6-phosphate <=> D-Glucose. ATP + D-Glucose <=> ADP + D-Glucose 6-phosphate (R00299, EC 2.7.1.2). Catalysed by glucokinase: BG95_06525.
  D-Glucose 6-phosphate <=> D-Fructose 6-phosphate (R00771, EC 5.3.1.9). Catalysed by glucose-6-phosphate isomerase: BG95_00770.
  1D-myo-Inositol 3-phosphate <=> myo-Inositol. 1D-myo-Inositol 3-phosphate + H2O <=> myo-Inositol + Orthophosphate (R01187, EC 3.1.3.25). Catalysed by myo-inositol-1(or 4)-monophosphatase: BG95_06675.
  Starch <=> D-Glucose 1-phosphate. Starch + Orthophosphate <=> Amylose + D-Glucose 1-phosphate (R02111, EC 2.4.1.1). Catalysed by glycogen phosphorylase: BG95_00415; pullulanase: BG95_03060.
  Starch <=> Maltose + Dextrin. Starch <=> Dextrin + Maltose (R02112, EC 3.2.1.1, 3.2.1.133). Catalysed by alpha-amylase: BG95_04580, BG95_04745; cyclomaltodextrinase / maltogenic alpha-amylase / neopullulanase: BG95_08390.
  Maltodextrin <=> Maltose. Maltodextrin + H2O <=> Maltose (R11262, EC 3.2.1.1, 3.2.1.133). Catalysed by alpha-amylase: BG95_04580, BG95_04745; cyclomaltodextrinase / maltogenic alpha-amylase / neopullulanase: BG95_08390.
  Succinate <=> Succinyl-CoA. ATP + Succinate + CoA <=> ADP + Orthophosphate + Succinyl-CoA (R00405, EC 6.2.1.5). Catalysed by succinyl-CoA synthetase alpha subunit: BG95_00910; succinyl-CoA synthetase beta subunit: BG95_00905.
  L-Threonine <=> Glycine. L-Threonine <=> Glycine + Acetaldehyde (R00751, EC 4.1.2.48). Catalysed by threonine aldolase: BG95_01270.
  Aminofructose 6-phosphate <=> Iminoerythrose 4-phosphate. Aminofructose 6-phosphate + D-Ribose 5-phosphate <=> Iminoerythrose 4-phosphate + Sedoheptulose 7-phosphate (R06590, EC 2.2.1.1). Catalysed by transketolase: BG95_00210.
  AMP <=> ADP. ATP + AMP <=> 2 ADP (R00127, EC 2.7.4.3). Catalysed by adenylate kinase: BG95_05620.
  IMP <=> 1-(5'-Phosphoribosyl)-5-formamido-4-imidazolecarboxamide. IMP + H2O <=> 1-(5'-Phosphoribosyl)-5-formamido-4-imidazolecarboxamide (R01127, EC 3.5.4.10). Catalysed by phosphoribosylaminoimidazolecarboxamide formyltransferase / IMP cyclohydrolase: BG95_03335.
  IMP <=> Xanthosine 5'-phosphate. IMP + NAD+ + H2O <=> Xanthosine 5'-phosphate + NADH + H+ (R01130, EC 1.1.1.205). Catalysed by IMP dehydrogenase: BG95_08400.
  Xanthosine 5'-phosphate <=> Xanthine. Xanthosine 5'-phosphate + Diphosphate <=> Xanthine + 5-Phospho-alpha-D-ribose 1-diphosphate (R02142, EC 2.4.2.8). Catalysed by hypoxanthine phosphoribosyltransferase: BG95_08325.
  Xanthosine 5'-phosphate <=> Xanthosine. Xanthosine 5'-phosphate + H2O <=> Xanthosine + Orthophosphate (R02719, EC 3.1.3.5). Catalysed by 5'/3'-nucleotidase: BG95_04360; 5'-nucleotidase / UDP-sugar diphosphatase: BG95_01810.
  Xanthosine <=> Xanthine. Xanthosine + Orthophosphate <=> Xanthine + alpha-D-Ribose 1-phosphate (R02297, EC 2.4.2.1). Catalysed by purine-nucleoside phosphorylase: BG95_04440, BG95_08155.
  L-Asparagine <=> L-Aspartate. L-Asparagine + H2O <=> L-Aspartate + Ammonia (R00485, EC 3.5.1.1). Catalysed by L-asparaginase: BG95_05165.
  5-Phosphoribosylamine <=> 5-Phospho-alpha-D-ribose 1-diphosphate. 5-Phosphoribosylamine + Diphosphate + L-Glutamate <=> L-Glutamine + 5-Phospho-alpha-D-ribose 1-diphosphate + H2O (R01072, EC 2.4.2.14). Catalysed by amidophosphoribosyltransferase: BG95_03345.
  L-Leucine <=> 4-Methyl-2-oxopentanoate. L-Leucine + 2-Oxoglutarate <=> 4-Methyl-2-oxopentanoate + L-Glutamate (R01090, EC 2.6.1.42). Catalysed by branched-chain amino acid aminotransferase: BG95_03950.
  beta-D-Glucose <=> beta-D-Glucose 6-phosphate. ATP + beta-D-Glucose <=> ADP + beta-D-Glucose 6-phosphate (R01600, EC 2.7.1.2). Catalysed by glucokinase: BG95_06525.
  alpha-D-Glucose <=> alpha-D-Glucose 6-phosphate. ATP + alpha-D-Glucose <=> ADP + alpha-D-Glucose 6-phosphate (R01786, EC 2.7.1.2). Catalysed by glucokinase: BG95_06525.
  N-Acetylornithine <=> N-Acetyl-L-glutamate 5-semialdehyde. N-Acetylornithine + 2-Oxoglutarate <=> N-Acetyl-L-glutamate 5-semialdehyde + L-Glutamate (R02283, EC 2.6.1.11). Catalysed by acetylornithine/N-succinyldiaminopimelate aminotransferase: BG95_00955.
  Prunasin <=> Mandelonitrile. Prunasin + H2O <=> Mandelonitrile + D-Glucose (R02558, EC 3.2.1.21). Catalysed by beta-glucosidase: BG95_08890.
  N6-Acetyl-LL-2,6-diaminoheptanedioate <=> LL-2,6-Diaminoheptanedioate. N6-Acetyl-LL-2,6-diaminoheptanedioate + H2O <=> Acetate + LL-2,6-Diaminoheptanedioate (R02733, EC 3.5.1.47). Catalysed by N-acetyldiaminopimelate deacetylase: BG95_05955.
  Prunasin <=> Amygdalin. Prunasin + D-Glucose <=> Amygdalin + H2O (R02985, EC 3.2.1.21). Catalysed by beta-glucosidase: BG95_08890.
  5-Phosphoribosylamine <=> 5'-Phosphoribosylglycinamide. ATP + 5-Phosphoribosylamine + Glycine <=> ADP + Orthophosphate + 5'-Phosphoribosylglycinamide (R04144, EC 6.3.4.13). Catalysed by phosphoribosylamine---glycine ligase: BG95_03330.
  5'-Phosphoribosylglycinamide <=> 5'-Phosphoribosyl-N-formylglycinamide. 10-Formyltetrahydrofolate + 5'-Phosphoribosylglycinamide <=> Tetrahydrofolate + 5'-Phosphoribosyl-N-formylglycinamide (R04325, EC 2.1.2.2). Catalysed by phosphoribosylglycinamide formyltransferase 1: BG95_03340.
  5'-Phosphoribosyl-N-formylglycinamide <=> 2-(Formamido)-N1-(5'-phosphoribosyl)acetamidine. ATP + 5'-Phosphoribosyl-N-formylglycinamide + L-Glutamine + H2O <=> ADP + Orthophosphate + 2-(Formamido)-N1-(5'-phosphoribosyl)acetamidine + L-Glutamate (R04463, EC 6.3.5.3). Catalysed by phosphoribosylformylglycinamidine synthase subunit PurS: BG95_06995; phosphoribosylformylglycinamidine synthase subunit PurQ / glutaminase: BG95_07000; phosphoribosylformylglycinamidine synthase subunit PurL: BG95_07005.
  2-(Formamido)-N1-(5'-phosphoribosyl)acetamidine <=> Aminoimidazole ribotide. ATP + 2-(Formamido)-N1-(5'-phosphoribosyl)acetamidine <=> ADP + Orthophosphate + Aminoimidazole ribotide (R04208, EC 6.3.3.1). Catalysed by phosphoribosylformylglycinamidine cyclo-ligase: BG95_03325.
  5-Carboxyamino-1-(5-phospho-D-ribosyl)imidazole <=> 1-(5-Phospho-D-ribosyl)-5-amino-4-imidazolecarboxylate (R07405, EC 5.4.99.18). Catalysed by 5-(carboxyamino)imidazole ribonucleotide mutase: BG95_06985.
  1-(5-Phospho-D-ribosyl)-5-amino-4-imidazolecarboxylate <=> 1-(5'-Phosphoribosyl)-5-amino-4-(N-succinocarboxamide)-imidazole. ATP + 1-(5-Phospho-D-ribosyl)-5-amino-4-imidazolecarboxylate + L-Aspartate <=> ADP + Orthophosphate + 1-(5'-Phosphoribosyl)-5-amino-4-(N-succinocarboxamide)-imidazole (R04591, EC 6.3.2.6). Catalysed by phosphoribosylaminoimidazole-succinocarboxamide synthase: BG95_06990.
  1-(5'-Phosphoribosyl)-5-amino-4-(N-succinocarboxamide)-imidazole <=> 1-(5'-Phosphoribosyl)-5-amino-4-imidazolecarboxamide. 1-(5'-Phosphoribosyl)-5-amino-4-(N-succinocarboxamide)-imidazole <=> Fumarate + 1-(5'-Phosphoribosyl)-5-amino-4-imidazolecarboxamide (R04559, EC 4.3.2.2). Catalysed by adenylosuccinate lyase: BG95_07040.
  1-(5'-Phosphoribosyl)-5-amino-4-imidazolecarboxamide <=> 1-(5'-Phosphoribosyl)-5-formamido-4-imidazolecarboxamide. 10-Formyltetrahydrofolate + 1-(5'-Phosphoribosyl)-5-amino-4-imidazolecarboxamide <=> Tetrahydrofolate + 1-(5'-Phosphoribosyl)-5-formamido-4-imidazolecarboxamide (R04560, EC 2.1.2.3). Catalysed by phosphoribosylaminoimidazolecarboxamide formyltransferase / IMP cyclohydrolase: BG95_03335.
  D-Fructose <=> D-Fructose 6-phosphate. ATP + D-Fructose <=> ADP + D-Fructose 6-phosphate (R00760, EC 2.7.1.4). Catalysed by fructokinase: BG95_06135.
  UDP-glucose <=> Sucrose 6'-phosphate. UDP-glucose + D-Fructose 6-phosphate <=> UDP + Sucrose 6'-phosphate (R00766, EC 2.4.1.14). Catalysed by sucrose-phosphate synthase: BG95_06130.
  Sucrose <=> D-Fructose. Sucrose + H2O <=> D-Fructose + D-Glucose (R00801, EC 3.2.1.20). Catalysed by alpha-glucosidase: BG95_08760.
  Enzyme N6-(dihydrolipoyl)lysine + NAD+ <=> Enzyme N6-(lipoyl)lysine + NADH + H+ (R07618, EC 1.8.1.4). Catalysed by dihydrolipoyl dehydrogenase: BG95_04310.

Other genes on the map:
  BG95_01945: pyruvate phosphate dikinase [K01006; EC 2.7.9.1]
  BG95_03120: phosphate acyltransferase [K03621; EC 2.3.1.274]

Modules complete in this genome:
  Cysteine biosynthesis, serine => cysteine (M00021)
